Mada106 (Talon-Jost/SynCom): PWY-8086-GS
Organism: an organism or community that the file does not name
12 reactions and 17 genes.

1. (S)-malate:NAD+ oxidoreductase (rxn00248_c0), EC 1.1.1.37
   NAD + L-Malate <=> H+ + NADH + Oxaloacetate  (cytosol)
   Genes: gnl_DSMZ_unitig_0_quiver_consensus_2414239_2415225
   KEGG R00342; MetaNetX MNXR101439

2. (S)-Lactate:NAD+ oxidoreductase (rxn00499_c0), EC 1.1.1.27
   NAD + L-Lactate <=> H+ + Pyruvate + NADH  (cytosol)
   Genes: gnl_DSMZ_unitig_0_quiver_consensus_140496_139081 or gnl_DSMZ_unitig_0_quiver_consensus_141284_140565 or gnl_DSMZ_unitig_0_quiver_consensus_2301076_2299763 or gnl_DSMZ_unitig_0_quiver_consensus_2301957_2301238
   KEGG R00703; MetaNetX MNXR101040

3. Pyruvate:carbon-dioxide ligase (ADP-forming) (rxn00250_c0), EC 6.4.1.1
   Pyruvate + ATP + H2CO3 => Phosphate + H+ + ADP + Oxaloacetate  (cytosol)
   Genes: gnl_DSMZ_unitig_0_quiver_consensus_1919653_1923021
   KEGG R00344; MetaNetX MNXR102391

4. (R)-Methylmalonyl-CoA CoA-carbonylmutase (rxn00602_c0), EC 5.4.99.2
   L-methylmalonyl-CoA <=> Succinyl-CoA  (cytosol)
   Genes: gnl_DSMZ_unitig_0_quiver_consensus_565226_567007 and (gnl_DSMZ_unitig_0_quiver_consensus_567052_569223 or gnl_DSMZ_unitig_0_quiver_consensus_844234_846168)
   KEGG R00833; MetaNetX MNXR101661

5. (S)-malate hydro-lyase (fumarate-forming) (rxn00799_c0), EC 4.2.1.2
   L-Malate <=> H2O + Fumarate  (cytosol)
   Genes: gnl_DSMZ_unitig_0_quiver_consensus_3036938_3035538
   KEGG R01082; MetaNetX MNXR99705

6. fumarate reductase (rxn08527_c0), EC 1.3.5.1
   Fumarate + Menaquinol 8 => Succinate + Menaquinone 8  (cytosol)
   Genes: gnl_DSMZ_unitig_0_quiver_consensus_2559873_2559301 and (gnl_DSMZ_unitig_0_quiver_consensus_2561822_2559876 or gnl_DSMZ_unitig_0_quiver_consensus_2628142_2626586)

7. succinate dehydrogenase (menaquinol 7:0 proton) (rxn13706_c0), EC 1.3.5.1
   Fumarate [cytosol] + mql7 [extracellular space] <=> Succinate [cytosol] + Menaquinone 7 [extracellular space]
   Genes: gnl_DSMZ_unitig_0_quiver_consensus_2559873_2559301 and (gnl_DSMZ_unitig_0_quiver_consensus_2561822_2559876 or gnl_DSMZ_unitig_0_quiver_consensus_2628142_2626586)

8. fumarate reductase (rxn08528_c0), EC 1.3.5.1
   Fumarate + 2-Demethylmenaquinol 8 => Succinate + 2-Demethylmenaquinone 8  (cytosol)
   Genes: gnl_DSMZ_unitig_0_quiver_consensus_2559873_2559301 and (gnl_DSMZ_unitig_0_quiver_consensus_2561822_2559876 or gnl_DSMZ_unitig_0_quiver_consensus_2628142_2626586)

9. succinate dehydrogenase (methylmenaquinol 7: 0proton) (rxn13707_c0), EC 1.3.5.1
   Fumarate [cytosol] + methymenaquinol 7 [extracellular space] => Succinate [cytosol] + methylmenaquinone 7 [extracellular space]
   Genes: gnl_DSMZ_unitig_0_quiver_consensus_2559873_2559301 and (gnl_DSMZ_unitig_0_quiver_consensus_2561822_2559876 or gnl_DSMZ_unitig_0_quiver_consensus_2628142_2626586)

10. Methylmalonyl-CoA epimerase (rxn01996_c0), EC 5.1.99.1
   L-methylmalonyl-CoA <=> D-methylmalonyl-CoA  (cytosol)
   KEGG R02765; MetaNetX MNXR101657

11. 3-Mercaptolactate:NAD+ oxidoreductase (rxn02228_c0), EC 1.1.1.27
   NAD + 3-Mercaptolactate <=> H+ + NADH + Mercaptopyruvate  (cytosol)
   Genes: gnl_DSMZ_unitig_0_quiver_consensus_140496_139081 or gnl_DSMZ_unitig_0_quiver_consensus_141284_140565 or gnl_DSMZ_unitig_0_quiver_consensus_2301076_2299763 or gnl_DSMZ_unitig_0_quiver_consensus_2301957_2301238
   KEGG R03104; MetaNetX MNXR107949

12. methylmalonyl-CoA carboxy-lyase (rxn15539_c0), EC 4.1.1.9
   H+ + L-methylmalonyl-CoA => CO2 + Propionyl-CoA  (cytosol)
   Genes: gnl_DSMZ_unitig_0_quiver_consensus_1897956_1899170 or gnl_DSMZ_unitig_0_quiver_consensus_1899236_1900618 or gnl_DSMZ_unitig_0_quiver_consensus_2312037_2313608 or gnl_DSMZ_unitig_0_quiver_consensus_2327678_2326263

Genes: gnl_DSMZ_unitig_0_quiver_consensus_2414239_2415225, gnl_DSMZ_unitig_0_quiver_consensus_1919653_1923021, gnl_DSMZ_unitig_0_quiver_consensus_140496_139081, gnl_DSMZ_unitig_0_quiver_consensus_141284_140565, gnl_DSMZ_unitig_0_quiver_consensus_2301076_2299763, gnl_DSMZ_unitig_0_quiver_consensus_2301957_2301238, gnl_DSMZ_unitig_0_quiver_consensus_565226_567007, gnl_DSMZ_unitig_0_quiver_consensus_567052_569223, gnl_DSMZ_unitig_0_quiver_consensus_844234_846168, gnl_DSMZ_unitig_0_quiver_consensus_3036938_3035538, gnl_DSMZ_unitig_0_quiver_consensus_2559873_2559301, gnl_DSMZ_unitig_0_quiver_consensus_2561822_2559876, gnl_DSMZ_unitig_0_quiver_consensus_2628142_2626586, gnl_DSMZ_unitig_0_quiver_consensus_1897956_1899170, gnl_DSMZ_unitig_0_quiver_consensus_1899236_1900618, gnl_DSMZ_unitig_0_quiver_consensus_2312037_2313608, gnl_DSMZ_unitig_0_quiver_consensus_2327678_2326263